Generated by homology with MetaCyc database (JunGeng/Microbiota-D3): methylerythritol phosphate pathway II
Organism: Bacteroides caccae
7 reactions and 7 genes.

- D-glyceraldehyde 3-phosphate + H+ + pyruvate -> CO2 + 1-deoxy-D-xylulose 5-phosphate in the system. 1-deoxy-D-xylulose-5-phosphate synthase;1-deoxy-D-xylulose 5-phosphate synthase;1-deoxyxylulose-5-phosphate synthase (EC 2.2.1.7), encoded by WP_005677211.1 or WP_005678071.1.
- 2-C-methyl-D-erythritol 4-phosphate + NADP+ <-> 1-deoxy-D-xylulose 5-phosphate + NADPH + H+ in the system. 1-deoxy-D-xylulose 5-phosphate reductoisomerase;1-deoxy-D-ribulose 5-phosphate reductoisomerase (EC 1.1.1.267), encoded by WP_032855590.1.
- 4-(cytidine 5'-diphospho)-2-C-methyl-D-erythritol + ATP -> 2-phospho-4-(cytidine 5'-diphospho)-2-C-methyl-D-erythritol + ADP + H+ in the system. 4-(cytidine 5'-diphospho)-2-C-methyl-D-erythritol kinase;4-diphosphocytidyl-2-C-methyl-D-erythritol kinase (EC 2.7.1.148), encoded by WP_005676205.1.
- 2-phospho-4-(cytidine 5'-diphospho)-2-C-methyl-D-erythritol -> 2-C-methyl-D-erythritol-2,4-cyclodiphosphate + CMP in the system. 2-C-methyl-D-erythritol 2,4-cyclodiphosphate synthase;2C-methyl-D-erythritol 2,4-cyclodiphosphate synthase (EC 4.6.1.12), encoded by WP_005679158.1.
- 2-C-methyl-D-erythritol-2,4-cyclodiphosphate + H+ + 2 Reduced-ferredoxins -> (E)-4-hydroxy-3-methylbut-2-en-1-yl diphosphate + 2 Oxidized-ferredoxins + H2O in the system. 4-hydroxy-3-methylbut-2-en-1-yl diphosphate synthase (EC 1.17.7.1), encoded by WP_005675558.1.
- (E)-4-hydroxy-3-methylbut-2-en-1-yl diphosphate + 2 H+ + 2 Reduced-ferredoxins -> isopentenyl diphosphate + 2 Oxidized-ferredoxins + H2O in the system. isopentenyl-diphosphate:NAD(P)+ oxidoreductase (EC 1.17.7.4), encoded by WP_005678873.1.
- (E)-4-hydroxy-3-methylbut-2-en-1-yl diphosphate + 2 H+ + 2 Reduced-ferredoxins -> dimethylallyl diphosphate + 2 Oxidized-ferredoxins + H2O in the system. dimethylallyl-diphosphate:NAD(P)+ oxidoreductase (EC 1.17.7.4), encoded by WP_005678873.1.